Pathway: Phosphotransferase system (PTS) - Edwardsiella piscicida C07-087
KEGG pathway etc02060
Organism: Edwardsiella piscicida C07-087 (Prokaryotes > Bacteria > Enterobacteria > Edwardsiella)
Projected from a reference pathway through KEGG orthologs, so not all of it need apply to this organism.
Class: Environmental Information Processing > Membrane transport

The phosphoenolpyruvate (PEP)-dependent phosphotransferase system (PTS) is a major mechanism used by bacteria for uptake of carbohydrates, particularly hexoses, hexitols, and disaccharides, where the source of energy is from PEP. The PTS consists of two general components, enzyme I (EI) and histidine phosphocarrier protein (HPr), and of membrane-bound sugar specific permeases (enzymes II). Each enzyme II (EII) complex consists of one or two hydrophobic integral membrane domains (domains C and D) and two hydrophilic domains (domains A and B). EII complexes may exist as distinct proteins or as a single multidomain protein. The PTS catalyzes the uptake of carbohydrates and their conversion into their respective phosphoesters during transport. There are four successive phosphoryl transfers in the PTS. Initial autophosphorylation of EI, using PEP as a substrate, is followed by transfer of the phosphoryl group from EI to HPr. EIIA catalyzes the self-phosphoryl transfer from HPr after which the phosphoryl group is transferred to histidine or cysteine residues of EIIB. The sugar is transported through the membrane-bound EIIC and is phosphorylated by the appropriate sugar-specific EIIB.

Interactions and regulation (reference wiring, genes placed by orthology)
  ETAC_05435 [ptsI] activates ETAC_05440 [ptsH] by phosphorylation.
  ETAC_05440 [ptsH] activates the complex of ETAC_05430 [crr] + ETAC_09930 [ptsG], ETAC_12575 [nagE], ETAC_05430 [crr], ETAC_07900 [bglF], the complex of ETAC_14660 [celB] + ETAC_14650 [celA] + ETAC_14645 [celC], the complex of ETAC_07310 [manZ] + ETAC_07315 [manY] + ETAC_07320 [manX], the complex of ETAC_03280 [agaV]/ETAC_12195 [agaV] + ETAC_03290 [agaE]/ETAC_12185 [agaE] + ETAC_03285 [agaW]/ETAC_12190 [agaW] + ETAC_12180 [agaF], ETAC_12180 [agaF] and the complex of ulaA/ETAC_14585 [ulaA] + ETAC_15710 [ulaC] + ETAC_15705 [ulaB] by phosphorylation.
  The complex of ETAC_05430 [crr] + ETAC_09930 [ptsG] is linked to D-Glucose 6-phosphate (relation type not given).
  The complex of ETAC_07310 [manZ] + ETAC_07315 [manY] + ETAC_07320 [manX] is linked to D-Mannose 6-phosphate (relation type not given).
  ETAC_12575 [nagE] is linked to N-Acetyl-D-glucosamine 6-phosphate (relation type not given).
  ETAC_05430 [crr] is linked to Maltose 6'-phosphate/D-Glucose 6-phosphate (relation type not given).
  ETAC_07900 [bglF] is linked to Arbutin 6-phosphate/Salicin 6-phosphate (relation type not given).
  ETAC_05430 [crr] is linked to Arbutin 6-phosphate/Salicin 6-phosphate/6-Phospho-beta-D-glucosyl-(1,4)-D-glucose (relation type not given).
  ETAC_12180 [agaF] is linked to D-Galactosamine 6-phosphate (relation type not given).
  The complex of ETAC_03280 [agaV]/ETAC_12195 [agaV] + ETAC_03290 [agaE]/ETAC_12185 [agaE] + ETAC_03285 [agaW]/ETAC_12190 [agaW] + ETAC_12180 [agaF] is linked to N-Acetyl-D-galactosamine 6-phosphate (relation type not given).
  ETAC_05430 [crr] is linked to N-Acetylmuramic acid 6-phosphate (relation type not given).
  ETAC_05430 [crr] is linked to alpha,alpha'-Trehalose 6-phosphate (relation type not given).
  The complex of ulaA/ETAC_14585 [ulaA] + ETAC_15710 [ulaC] + ETAC_15705 [ulaB] is linked to L-Ascorbate 6-phosphate (relation type not given).
  The complex of ETAC_14660 [celB] + ETAC_14650 [celA] + ETAC_14645 [celC] is linked to N,N'-Diacetylchitobiose 6'-phosphate/6-Phospho-beta-D-glucosyl-(1,4)-D-glucose (relation type not given).
  ETAC_05435 [ptsI] activates ETAC_10875 [fruB]/ETAC_05440 [ptsH] by phosphorylation.
  ETAC_10875 [fruB]/ETAC_05440 [ptsH] activates ETAC_10865 [fruA] by phosphorylation.
  D-Glucose is linked to the complex of ETAC_05430 [crr] + ETAC_09930 [ptsG] (relation type not given).
  D-Mannose is linked to the complex of ETAC_07310 [manZ] + ETAC_07315 [manY] + ETAC_07320 [manX] (relation type not given).
  fruK is linked to beta-D-Fructose 1,6-bisphosphate (relation type not given).
  N-Acetyl-D-glucosamine is linked to ETAC_12575 [nagE] (relation type not given).
  Maltose/D-Glucose is linked to ETAC_05430 [crr] (relation type not given).
  ETAC_13875 [ptsP] activates ETAC_02390 [ptsO] by phosphorylation.
  ETAC_02390 [ptsO] activates ETAC_02400 [ptsN] by phosphorylation.
  Arbutin/Salicin is linked to ETAC_07900 [bglF] (relation type not given).
  Arbutin/Salicin/Cellobiose is linked to ETAC_05430 [crr] (relation type not given).
  N-Acetyl-D-galactosamine is linked to the complex of ETAC_03280 [agaV]/ETAC_12195 [agaV] + ETAC_03290 [agaE]/ETAC_12185 [agaE] + ETAC_03285 [agaW]/ETAC_12190 [agaW] + ETAC_12180 [agaF] (relation type not given).
  D-Galactosamine is linked to ETAC_12180 [agaF] (relation type not given).
  Nitrogen is linked to ETAC_02400 [ptsN] (relation type not given).
  alpha,alpha-Trehalose is linked to ETAC_05430 [crr] (relation type not given).
  N-Acetylmuramate is linked to ETAC_05430 [crr] (relation type not given).
  Ascorbate is linked to the complex of ulaA/ETAC_14585 [ulaA] + ETAC_15710 [ulaC] + ETAC_15705 [ulaB] (relation type not given).
  Cellobiose/Chitobiose is linked to the complex of ETAC_14660 [celB] + ETAC_14650 [celA] + ETAC_14645 [celC] (relation type not given).

Genes
  ETAC_05435: phosphoenolpyruvate-protein phosphotransferase [K08483; EC 2.7.3.9]
  ETAC_05440: PTS system phosphohistidinoprotein-hexose phosphotransferase subunit Hpr [K02784]
  ETAC_05430: PTS system glucose-specific transporter subunit IIA [K02777; EC 2.7.1.-]
  ETAC_09930: PTS glucose-specific subunit IIBC [K02779; EC 2.7.1.199]
  ETAC_12575: PTS system N-acetyl glucosamine specific transporter subunits IICBA [K02804; EC 2.7.1.193]
  ETAC_07900: PTS system beta-glucoside-specific transporter subunits IIABC [K02757; EC 2.7.1.-]
  ETAC_14645: PTS system, diacetylchitobiose-specific IIA component [K02759; EC 2.7.1.196, 2.7.1.205]
  ETAC_14650: hypothetical protein [K02760; EC 2.7.1.196, 2.7.1.205]
  ETAC_14660: PTS system cellobiose-specific transporter subunit IIC [K02761]
  ETAC_07320: PTS system mannose-specific transporter subunits IIAB [K02794; EC 2.7.1.191]
  ETAC_07315: PTS system mannose-specific transporter subunit IIC [K02795]
  ETAC_07310: PTS system mannose-specific transporter subunit IID [K02796]
  ETAC_12180: PTS system, fructose IIA component domain protein [K02744; EC 2.7.1.-]
  ETAC_03280: PTS system N-acetylgalactosamine-specific transporter subunit IIB [K02745; EC 2.7.1.-]
  ETAC_12195: PTS system N-acetylgalactosamine-specific transporter subunit IIB [K02745; EC 2.7.1.-]
  ETAC_03285: PTS system sorbose-specific transporter subunit IIC [K02746]
  ETAC_12190: PTS system N-acetylgalactosamine-specific transporter subunit IIC [K02746]
  ETAC_03290: PTS system N-acetylgalactosamine-specific transporter subunit IID [K02747]
  ETAC_12185: PTS system N-acetylgalactosamine-specific transporter subunit IID [K02747]
  ETAC_14575: phosphotransferase enzyme II,
  ETAC_15710: PTS system L-ascorbate-specific transporter subunit IIA [K02821; EC 2.7.1.194]
  ETAC_14580: Putative sugar phosphotransferase component II
  ETAC_15705: PTS system L-ascorbate-specific transporter subunit IIB [K02822; EC 2.7.1.194]
  ETAC_14585: Putative integral membrane protein [K03475]
  ulaA (ETAC_15700): PTS system ascorbate-specific transporter subunit IIC [K03475]
  ETAC_10875: bifunctional PTS system fructose-specific transporter subunit IIA/HPr protein [K11183; EC 2.7.1.202]
  ETAC_10865: PTS system fructose-specific transporter subunits IIBC [K02770; EC 2.7.1.202]
  fruK (ETAC_10870): 1-phosphofructokinase [K00882; EC 2.7.1.56]
  ETAC_13875: phosphoenolpyruvate-protein phosphotransferase [K08484; EC 2.7.3.9]
  ETAC_02390: Phosphocarrier protein [K08485]
  ETAC_02400: PTS system nitrogen regulatory protein IIA(Ntr) [K02806; EC 2.7.1.-]
